A KEGG organism pathway
Organism: Burkholderia thailandensis E264 (Prokaryotes > Bacteria > Betaproteobacteria > Burkholderia) (part 10 of 10)
Genes are placed on KEGG's reference pathway by orthology. The organism may not use every step.

Further reactions:
* UDP-N-acetylmuramoyl-L-alanyl-gamma-D-glutamyl-L-lysine <=> UDPMurNAc(oyl-L-Ala-D-gamma-Glu-L-Lys-D-Ala-D-Ala). ATP + UDP-N-acetylmuramoyl-L-alanyl-gamma-D-glutamyl-L-lysine + D-Alanyl-D-alanine <=> ADP + Orthophosphate + UDPMurNAc(oyl-L-Ala-D-gamma-Glu-L-Lys-D-Ala-D-Ala) (R04573, EC 6.3.2.10). Catalysed by UDP-N-acetylmuramoyl-tripeptide--D-alanyl-D-alanine ligase: BTH_I1114.
* UDPMurNAc(oyl-L-Ala-D-gamma-Glu-L-Lys-D-Ala-D-Ala) <=> MurAc(oyl-L-Ala-D-gamma-Glu-L-Lys-D-Ala-D-Ala)-diphospho-undecaprenol. UDPMurNAc(oyl-L-Ala-D-gamma-Glu-L-Lys-D-Ala-D-Ala) + di-trans,poly-cis-Undecaprenyl phosphate <=> UMP + MurAc(oyl-L-Ala-D-gamma-Glu-L-Lys-D-Ala-D-Ala)-diphospho-undecaprenol (R05629, EC 2.7.8.13). Catalysed by phospho-N-acetylmuramoyl-pentapeptide-transferase: mraY.
* MurAc(oyl-L-Ala-D-gamma-Glu-L-Lys-D-Ala-D-Ala)-diphospho-undecaprenol <=> Undecaprenyl-diphospho-N-acetylmuramoyl-(N-acetylglucosamine)-L-alanyl-gamma-D-glutamyl-L-lysyl-D-alanyl-D-alanine. MurAc(oyl-L-Ala-D-gamma-Glu-L-Lys-D-Ala-D-Ala)-diphospho-undecaprenol + UDP-N-acetyl-alpha-D-glucosamine <=> Undecaprenyl-diphospho-N-acetylmuramoyl-(N-acetylglucosamine)-L-alanyl-gamma-D-glutamyl-L-lysyl-D-alanyl-D-alanine + UDP (R05662, EC 2.4.1.227). Catalysed by UDP-N-acetylglucosamine--N-acetylmuramyl-(pentapeptide) pyrophosphoryl-undecaprenol N-acetylglucosamine transferase: murG.
* XTP <=> Xanthosine 5'-phosphate. XTP + H2O <=> Xanthosine 5'-phosphate + Diphosphate (R02720, EC 3.6.1.66). Catalysed by XTP/dITP diphosphohydrolase: rdgB.
* D-Sorbitol <=> L-Sorbose. D-Sorbitol + FAD <=> FADH2 + L-Sorbose (R02925, EC 1.1.99.21). Catalysed by D-sorbitol/glycerol dehydrogenase (acceptor) large subunit: BTH_I0692.
* Pantetheine <=> Pantetheine 4'-phosphate. ATP + Pantetheine <=> ADP + Pantetheine 4'-phosphate (R02971, EC 2.7.1.33). Catalysed by type III pantothenate kinase: BTH_I0369.
* UDP-N-acetylmuramoyl-L-alanine <=> UDP-N-acetylmuramate. ATP + UDP-N-acetylmuramate + L-Alanine <=> ADP + Orthophosphate + UDP-N-acetylmuramoyl-L-alanine (R03193, EC 6.3.2.8). Catalysed by UDP-N-acetylmuramate--alanine ligase: murC (BTH_I1119).
* 4-Trimethylammoniobutanal <=> 4-Trimethylammoniobutanoate. 4-Trimethylammoniobutanal + NAD+ + H2O <=> 4-Trimethylammoniobutanoate + NADH + H+ (R03283, EC 1.2.1.3). Catalysed by aldehyde dehydrogenase (NAD+): BTH_I0877, BTH_I2271.
* 3-Hydroxyphenylacetate <=> 3,4-Dihydroxyphenylacetate. 3-Hydroxyphenylacetate + Oxygen + NADH + H+ <=> 3,4-Dihydroxyphenylacetate + NAD+ + H2O (R03299, EC 1.14.14.9). Catalysed by flavin reductase (NADH): hpaC.
* 2-Carboxy-2,5-dihydro-5-oxofuran-2-acetate <=> 3-Carboxy-cis,cis-muconate (R03307, EC 5.5.1.2). Catalysed by 3-carboxy-cis,cis-muconate cycloisomerase: BTH_II0048.
* 3-Carboxy-cis,cis-muconate <=> 3,4-Dihydroxybenzoate. 3,4-Dihydroxybenzoate + Oxygen <=> 3-Carboxy-cis,cis-muconate (R01631, EC 1.13.11.3). Catalysed by protocatechuate 3,4-dioxygenase, alpha subunit: BTH_II1118; protocatechuate 3,4-dioxygenase, beta subunit: BTH_II1119.
* 2-Carboxy-2,5-dihydro-5-oxofuran-2-acetate <=> 2-Oxo-2,3-dihydrofuran-5-acetate. 2-Carboxy-2,5-dihydro-5-oxofuran-2-acetate <=> 2-Oxo-2,3-dihydrofuran-5-acetate + CO2 (R03470, EC 4.1.1.44). Catalysed by 4-carboxymuconolactone decarboxylase: BTH_I2209, pcaC (BTH_II0050), BTH_II1458, BTH_II2352.
* 2',3'-Cyclic AMP <=> 3'-AMP. 2',3'-Cyclic AMP + H2O <=> 3'-AMP (R03537, EC 3.1.4.16). Catalysed by 2',3'-cyclic-nucleotide 2'-phosphodiesterase / 3'-nucleotidase: BTH_I0372.
* 3'-AMP <=> Adenosine. 3'-AMP + H2O <=> Adenosine + Orthophosphate (R01562, EC 3.1.3.6). Catalysed by 2',3'-cyclic-nucleotide 2'-phosphodiesterase / 3'-nucleotidase: BTH_I0372; 5'/3'-nucleotidase: surE.
* 2',3'-Cyclic UMP <=> 3'-UMP. 2',3'-Cyclic UMP + H2O <=> 3'-UMP (R03538, EC 3.1.4.16). Catalysed by 2',3'-cyclic-nucleotide 2'-phosphodiesterase / 3'-nucleotidase: BTH_I0372.
* 3'-UMP <=> Uridine. 3'-UMP + H2O <=> Uridine + Orthophosphate (R01877, EC 3.1.3.6). Catalysed by 2',3'-cyclic-nucleotide 2'-phosphodiesterase / 3'-nucleotidase: BTH_I0372; 5'/3'-nucleotidase: surE.
* Cyanate <=> Carbamate. Cyanate + H+ + HCO3- <=> CO2 + Carbamate (R03546, EC 4.2.1.104). Catalysed by cyanate lyase: cynS (BTH_I1198).
* Carbamate <=> Carbamoyl phosphate. ATP + Carbamate <=> ADP + Carbamoyl phosphate (R01395, EC 2.7.2.2, 6.3.5.5). Catalysed by carbamate kinase: arcC; carbamoyl-phosphate synthase large subunit: carB; carbamoyl-phosphate synthase small subunit: carA.
* L-Selenocysteine <=> L-Alanine + Hydrogen selenide. L-Selenocysteine + Reduced acceptor <=> Hydrogen selenide + L-Alanine + Acceptor (R03599, EC 4.4.1.16). Catalysed by cysteine desulfurase / selenocysteine lyase: BTH_I1794.
* Hydrogen selenide <=> Selenophosphoric acid. ATP + Hydrogen selenide + H2O <=> AMP + Selenophosphoric acid + Orthophosphate (R03595, EC 2.7.9.3). Catalysed by selenide, water dikinase: selD (BTH_II2116).
* Selenophosphoric acid <=> L-Selenocysteinyl-tRNA(Sec). L-Seryl-tRNA(Sec) + Selenophosphoric acid <=> L-Selenocysteinyl-tRNA(Sec) + Orthophosphate (R08219, EC 2.9.1.1). Catalysed by L-seryl-tRNA(Ser) seleniumtransferase: selA (BTH_II0711).
* Glutaminyl-tRNA <=> L-Glutamine. ATP + L-Glutamine + tRNA(Gln) <=> AMP + Diphosphate + Glutaminyl-tRNA (R03652, EC 6.1.1.18). Catalysed by glutaminyl-tRNA synthetase: glnS (BTH_I2665).
* 5,6-Dihydroxyindole <=> Indole-5,6-quinone. 2 5,6-Dihydroxyindole + Oxygen <=> 2 Indole-5,6-quinone + 2 H2O (R04884, EC 1.14.18.1). Catalysed by tyrosinase: BTH_II0649.
* Phylloquinone <=> Phylloquinol. Phylloquinone + NADH + H+ <=> Phylloquinol + NAD+ (R03816, EC 1.6.5.2). Catalysed by NAD(P)H dehydrogenase (quinone): BTH_I2619, BTH_I3113.
* Glutaminyl-tRNA <=> L-Glutamyl-tRNA(Gln). Glutaminyl-tRNA + L-Glutamate + Orthophosphate + ADP <=> L-Glutamyl-tRNA(Gln) + L-Glutamine + ATP + H2O (R03905, EC 6.3.5.7). Catalysed by aspartyl-tRNA(Asn)/glutamyl-tRNA(Gln) amidotransferase subunit A: gatA (BTH_I0148), BTH_I1615; aspartyl-tRNA(Asn)/glutamyl-tRNA(Gln) amidotransferase subunit B: BTH_I0149; aspartyl-tRNA(Asn)/glutamyl-tRNA(Gln) amidotransferase subunit C: gatC (BTH_I0147).
* 2',3'-Cyclic CMP <=> 3'-CMP. 2',3'-Cyclic CMP + H2O <=> 3'-CMP (R03929, EC 3.1.4.16). Catalysed by 2',3'-cyclic-nucleotide 2'-phosphodiesterase / 3'-nucleotidase: BTH_I0372.
* 3'-CMP <=> Cytidine. 3'-CMP + H2O <=> Cytidine + Orthophosphate (R02370, EC 3.1.3.6). Catalysed by 2',3'-cyclic-nucleotide 2'-phosphodiesterase / 3'-nucleotidase: BTH_I0372; 5'/3'-nucleotidase: surE.
* 3-Hydroxyisovaleryl-CoA <=> 3-Methylcrotonyl-CoA. 3-Hydroxyisovaleryl-CoA <=> 3-Methylcrotonyl-CoA + H2O (R04137, EC 4.2.1.17). Catalysed by enoyl-CoA hydratase: BTH_I2899; 3-hydroxyacyl-CoA dehydrogenase / enoyl-CoA hydratase / 3-hydroxybutyryl-CoA epimerase: BTH_I0062.
* 2-Aminoethylphosphonate <=> Phosphonoacetaldehyde. 2-Aminoethylphosphonate + Pyruvate <=> Phosphonoacetaldehyde + L-Alanine (R04152, EC 2.6.1.37). Catalysed by 2-aminoethylphosphonate-pyruvate transaminase: BTH_II1910, phnW (BTH_II2055).
* Globoside <=> alpha-D-Galactosyl-(1->4)-beta-D-galactosyl-(1->4)-beta-D-glucosyl-(1<->1)-ceramide. alpha-D-Galactosyl-(1->4)-beta-D-galactosyl-(1->4)-beta-D-glucosyl-(1<->1)-ceramide + N-Acetyl-D-galactosamine <=> Globoside + H2O (R04184, EC 3.2.1.52). Catalysed by hexosaminidase: BTH_I0451.
* (2S,3S)-3-Hydroxy-2-methylbutanoyl-CoA <=> 2-Methylacetoacetyl-CoA. (2S,3S)-3-Hydroxy-2-methylbutanoyl-CoA + NAD+ <=> 2-Methylacetoacetyl-CoA + NADH + H+ (R04203, EC 1.1.1.35). Catalysed by 3-hydroxyacyl-CoA dehydrogenase / enoyl-CoA hydratase / 3-hydroxybutyryl-CoA epimerase: BTH_I0062.
* (2S,3S)-3-Hydroxy-2-methylbutanoyl-CoA <=> 2-Methylbut-2-enoyl-CoA. (2S,3S)-3-Hydroxy-2-methylbutanoyl-CoA <=> 2-Methylbut-2-enoyl-CoA + H2O (R04204, EC 4.2.1.17). Catalysed by enoyl-CoA hydratase: BTH_I2899; 3-hydroxyacyl-CoA dehydrogenase / enoyl-CoA hydratase / 3-hydroxybutyryl-CoA epimerase: BTH_I0062.
* 2-Methylbut-2-enoyl-CoA <=> (S)-2-Methylbutanoyl-CoA. (S)-2-Methylbutanoyl-CoA + Acceptor <=> 2-Methylbut-2-enoyl-CoA + Reduced acceptor (R03172, EC 1.3.8.7). Catalysed by acyl-CoA dehydrogenase: BTH_I0531, BTH_I1083, BTH_I2362, BTH_II0292, BTH_II0305, BTH_II0520.
* O-1-Alk-1-enyl-2-acyl-sn-glycero-3-phosphoethanolamine <=> 1-Alkenyl-2-acylglycerol. O-1-Alk-1-enyl-2-acyl-sn-glycero-3-phosphoethanolamine + H2O <=> 1-Alkenyl-2-acylglycerol + Ethanolamine phosphate (R07381, EC 3.1.4.3). Catalysed by phospholipase C: plcN, BTH_I1762, BTH_II0078, BTH_II1106, BTH_II1636.
* N-Acetyl-D-galactosaminyl-(N-acetylneuraminyl)-D-galactosyl-D-glucosylceramide <=> GM3. N-Acetyl-D-galactosaminyl-(N-acetylneuraminyl)-D-galactosyl-D-glucosylceramide + H2O <=> GM3 + N-Acetyl-D-galactosamine (R04586, EC 3.2.1.52). Catalysed by hexosaminidase: BTH_I0451.
* 3-(3-Hydroxyphenyl)propanoic acid <=> 3-(2,3-Dihydroxyphenyl)propanoate. 3-(3-Hydroxyphenyl)propanoic acid + Oxygen + NADH + H+ <=> 3-(2,3-Dihydroxyphenyl)propanoate + H2O + NAD+ (R06786, EC 1.14.13.127). Catalysed by 3-(3-hydroxy-phenyl)propionate hydroxylase: BTH_I1395.
* Phenylpropanoate <=> cis-3-(Carboxy-ethyl)-3,5-cyclo-hexadiene-1,2-diol. Phenylpropanoate + Oxygen + NADH + H+ <=> cis-3-(Carboxy-ethyl)-3,5-cyclo-hexadiene-1,2-diol + NAD+ (R06782, EC 1.14.12.19). Catalysed by 3-phenylpropionate/trans-cinnamate dioxygenase ferredoxin reductase component: BTH_II1491; 3-phenylpropionate/trans-cinnamate dioxygenase ferredoxin component: BTH_II1503.
* 5-Hydroxyindoleacetaldehyde <=> 5-Hydroxyindoleacetate. 5-Hydroxyindoleacetaldehyde + NAD+ + H2O <=> 5-Hydroxyindoleacetate + H+ + NADH (R04903, EC 1.2.1.3). Catalysed by aldehyde dehydrogenase (NAD+): BTH_I0877, BTH_I2271.
* L-Selenocystathionine <=> Selenohomocysteine. L-Selenocystathionine + H2O <=> Selenohomocysteine + Ammonia + Pyruvate (R04941, EC 4.4.1.13). Catalysed by cysteine-S-conjugate beta-lyase: metC.
* Selenohomocysteine <=> L-Selenomethionine. Selenohomocysteine + 5-Methyltetrahydropteroyltri-L-glutamate <=> L-Selenomethionine + Tetrahydropteroyltri-L-glutamate (R09365, EC 2.1.1.13, 2.1.1.14). Catalysed by 5-methyltetrahydrofolate--homocysteine methyltransferase: metH, BTH_I0358; 5-methyltetrahydropteroyltriglutamate--homocysteine methyltransferase: metE.
* L-Selenomethionine <=> Methaneselenol. L-Selenomethionine + H2O <=> Methaneselenol + Ammonia + 2-Oxobutanoate (R04770, EC 4.4.1.11). Catalysed by methionine-gamma-lyase: BTH_II1484.
* L-Selenomethionine <=> Selenomethionyl-tRNA(Met). ATP + L-Selenomethionine + tRNA(Met) <=> AMP + Diphosphate + Selenomethionyl-tRNA(Met) (R04773, EC 6.1.1.10). Catalysed by methionyl-tRNA synthetase: BTH_I0856.
* GA2 <=> Lactosylceramide. GA2 + H2O <=> Lactosylceramide + N-Acetyl-D-galactosamine (R03492, EC 3.2.1.52). Catalysed by hexosaminidase: BTH_I0451.
* 2',3'-Cyclic GMP <=> Guanosine 3'-phosphate. 2',3'-Cyclic GMP + H2O <=> Guanosine 3'-phosphate (R05135, EC 3.1.4.16). Catalysed by 2',3'-cyclic-nucleotide 2'-phosphodiesterase / 3'-nucleotidase: BTH_I0372.
* Guanosine 3'-phosphate <=> Guanosine. Guanosine 3'-phosphate + H2O <=> Guanosine + Orthophosphate (R02148, EC 3.1.3.6). Catalysed by 2',3'-cyclic-nucleotide 2'-phosphodiesterase / 3'-nucleotidase: BTH_I0372; 5'/3'-nucleotidase: surE.
* trans-3-Chloroacrylic acid <=> trans-3-Chloroallyl aldehyde. trans-3-Chloroallyl aldehyde + H2O <=> trans-3-Chloroacrylic acid + 2 H+ (R05237, EC 1.2.1.3). Catalysed by aldehyde dehydrogenase (NAD+): BTH_I0877, BTH_I2271.
* trans-3-Chloroallyl aldehyde <=> trans-3-Chloro-2-propene-1-ol. trans-3-Chloro-2-propene-1-ol + NAD+ <=> trans-3-Chloroallyl aldehyde + NADH + H+ (R05233, EC 1.1.1.1). Catalysed by S-(hydroxymethyl)glutathione dehydrogenase / alcohol dehydrogenase: BTH_I0686; alcohol dehydrogenase, propanol-preferring: BTH_II0428, BTH_II0459; alcohol dehydrogenase: BTH_I2335.
* cis-3-Chloroacrylic acid <=> cis-3-Chloroallyl aldehyde. cis-3-Chloroallyl aldehyde + H2O <=> cis-3-Chloroacrylic acid + 2 H+ (R05238, EC 1.2.1.3). Catalysed by aldehyde dehydrogenase (NAD+): BTH_I0877, BTH_I2271.
* cis-3-Chloroallyl aldehyde <=> cis-3-Chloro-2-propene-1-ol. cis-3-Chloro-2-propene-1-ol + NAD+ <=> cis-3-Chloroallyl aldehyde + NADH + H+ (R05234, EC 1.1.1.1). Catalysed by S-(hydroxymethyl)glutathione dehydrogenase / alcohol dehydrogenase: BTH_I0686; alcohol dehydrogenase, propanol-preferring: BTH_II0428, BTH_II0459; alcohol dehydrogenase: BTH_I2335.
* Chloroacetic acid <=> Chloroacetaldehyde. Chloroacetaldehyde + NAD+ + H2O <=> Chloroacetic acid + NADH + H+ (R05286, EC 1.2.1.3). Catalysed by aldehyde dehydrogenase (NAD+): BTH_I0877, BTH_I2271.
* Chloroacetic acid <=> Glycolate. Chloroacetic acid + H2O <=> Glycolate + Hydrochloric acid (R05287, EC 3.8.1.2, 3.8.1.3). Catalysed by 2-haloacid dehalogenase: dehII-1 (BTH_I1995), dehII-2 (BTH_II0507); haloacetate dehalogenase: BTH_I0308.
* cis-2-Chloro-4-carboxymethylenebut-2-en-1,4-olide <=> 2-Chloromaleylacetate. cis-2-Chloro-4-carboxymethylenebut-2-en-1,4-olide + H2O <=> 2-Chloromaleylacetate (R05511, EC 3.1.1.45). Catalysed by carboxymethylenebutenolidase: BTH_II0609.
* D-Arabitol <=> D-Xylulose. D-Arabitol + NAD+ <=> D-Xylulose + NADH + H+ (R05604, EC 1.1.1.11). Catalysed by D-arabinitol 4-dehydrogenase: BTH_I0703.
* D-Galactarate <=> 5-Dehydro-4-deoxy-D-glucarate. D-Galactarate <=> 5-Dehydro-4-deoxy-D-glucarate + H2O (R05608, EC 4.2.1.42). Catalysed by galactarate dehydratase: BTH_I0190.
* Cobalt-precorrin 3 <=> Cobalt-precorrin 4. Cobalt-precorrin 3 + S-Adenosyl-L-methionine <=> Cobalt-precorrin 4 + S-Adenosyl-L-homocysteine (R05809, EC 2.1.1.131). Catalysed by cobalt-precorrin 5A hydrolase / cobalt-factor III methyltransferase / precorrin-3B C17-methyltransferase: BTH_I2401.
* L-Allothreonine <=> Glycine. L-Allothreonine <=> Glycine + Acetaldehyde (R06171, EC 4.1.2.48). Catalysed by threonine aldolase: BTH_II2147.
* (R,R)-Tartaric acid <=> 2-Hydroxy-3-oxosuccinate. (R,R)-Tartaric acid + NAD+ <=> 2-Hydroxy-3-oxosuccinate + NADH + H+ (R06180, EC 1.1.1.93). Catalysed by tartrate dehydrogenase/decarboxylase / D-malate dehydrogenase: BTH_II0013.
* 15(S)-HPETE <=> Arachidonate. Arachidonate + Oxygen <=> 15(S)-HPETE (R01593, EC 1.13.11.33). Catalysed by arachidonate 15-lipoxygenase: BTH_I2353.
* 2-Fluorobenzoate <=> 2-Fluorocyclohexadiene-cis,cis-1,2-diol-1-carboxylate. 2-Fluorobenzoate + NADH + H+ + Oxygen <=> 2-Fluorocyclohexadiene-cis,cis-1,2-diol-1-carboxylate + NAD+ (R08100, EC 1.14.12.10). Catalysed by benzoate/toluate 1,2-dioxygenase subunit alpha: BTH_II0473; benzoate/toluate 1,2-dioxygenase subunit beta: BTH_II0472; benzoate/toluate 1,2-dioxygenase reductase component: BTH_II0471.
* 3-Fluorobenzoate <=> 5-Fluorocyclohexadiene-cis,cis-1,2-diol-1-carboxylate. 3-Fluorobenzoate + NADH + H+ + Oxygen <=> 5-Fluorocyclohexadiene-cis,cis-1,2-diol-1-carboxylate + NAD+ (R08109, EC 1.14.12.10). Catalysed by benzoate/toluate 1,2-dioxygenase subunit alpha: BTH_II0473; benzoate/toluate 1,2-dioxygenase subunit beta: BTH_II0472; benzoate/toluate 1,2-dioxygenase reductase component: BTH_II0471.
* 5-Fluorocyclohexadiene-cis,cis-1,2-diol-1-carboxylate <=> 4-Fluorocatechol. 5-Fluorocyclohexadiene-cis,cis-1,2-diol-1-carboxylate + NAD+ <=> 4-Fluorocatechol + NADH + CO2 + H+ (R08112, EC 1.3.1.25). Catalysed by dihydroxycyclohexadiene carboxylate dehydrogenase: BTH_II0470.
* 4-Fluorocatechol <=> 3-Fluoro-cis,cis-muconate. 4-Fluorocatechol + Oxygen <=> 3-Fluoro-cis,cis-muconate (R08115, EC 1.13.11.1). Catalysed by catechol 1,2-dioxygenase: BTH_II0484.
* 3-Fluoro-cis,cis-muconate <=> 4-Fluoromuconolactone (R08116, EC 5.5.1.1). Catalysed by muconate cycloisomerase: BTH_II0485.
* 4-Fluoromuconolactone <=> 2-Maleylacetate. 4-Fluoromuconolactone + H2O <=> 2-Maleylacetate + Hydrofluoric acid (R08121, EC 3.1.1.45). Catalysed by carboxymethylenebutenolidase: BTH_II0609.
* 4-Fluorobenzoate <=> 4-Fluorocyclohexadiene-cis,cis-1,2-diol-1-carboxylate. 4-Fluorobenzoate + NADH + H+ + Oxygen <=> 4-Fluorocyclohexadiene-cis,cis-1,2-diol-1-carboxylate + NAD+ (R08110, EC 1.14.12.10). Catalysed by benzoate/toluate 1,2-dioxygenase subunit alpha: BTH_II0473; benzoate/toluate 1,2-dioxygenase subunit beta: BTH_II0472; benzoate/toluate 1,2-dioxygenase reductase component: BTH_II0471.
* 4-Fluorocyclohexadiene-cis,cis-1,2-diol-1-carboxylate <=> 4-Fluorocatechol. 4-Fluorocyclohexadiene-cis,cis-1,2-diol-1-carboxylate + NAD+ <=> 4-Fluorocatechol + NADH + CO2 + H+ (R08113, EC 1.3.1.25). Catalysed by dihydroxycyclohexadiene carboxylate dehydrogenase: BTH_II0470.
* FADH2 <=> FAD. FADH2 + NAD+ <=> FAD + NADH + H+ (R09748, EC 1.5.1.36). Catalysed by flavin reductase (NADH): hpaC.
* Reduced riboflavin <=> Riboflavin. Reduced riboflavin + NAD+ <=> Riboflavin + NADH + H+ (R09750, EC 1.5.1.36). Catalysed by flavin reductase (NADH): hpaC.
* 1D-chiro-Inositol <=> 1-Keto-D-chiro-inositol. 1D-chiro-Inositol + NAD+ <=> 1-Keto-D-chiro-inositol + NADH + H+ (R09951, EC 1.1.1.369). Catalysed by myo-inositol 2-dehydrogenase / D-chiro-inositol 1-dehydrogenase: BTH_I2641, BTH_I2642.
* scyllo-Inositol <=> 2,4,6/3,5-Pentahydroxycyclohexanone. scyllo-Inositol + NADP+ <=> 2,4,6/3,5-Pentahydroxycyclohexanone + NADPH + H+ (R09954, EC 1.1.1.-). Catalysed by scyllo-inositol 2-dehydrogenase (NADP+): BTH_I2514.
* Linamarin <=> Acetone cyanohydrin. Linamarin + H2O <=> Acetone cyanohydrin + beta-D-Glucose (R10040, EC 3.2.1.21). Catalysed by beta-glucosidase: bglB.
* 2-Dehydro-3-deoxy-L-fuconate <=> 2,4-Diketo-3-deoxy-L-fuconate. 2-Dehydro-3-deoxy-L-fuconate + NAD+ <=> 2,4-Diketo-3-deoxy-L-fuconate + NADH + H+ (R10690, EC 1.1.1.434). Catalysed by 2-dehydro-3-deoxy-L-fuconate 4-dehydrogenase: BTH_II1604.
* Propan-2-ol <=> Acetone. Propan-2-ol + NAD+ <=> Acetone + NADH + H+ (R10703, EC 1.1.1.-). Catalysed by alcohol dehydrogenase: BTH_II1565.
* L-Allothreonine <=> L-2-Amino-3-oxobutanoic acid. L-Allothreonine + NADP+ <=> L-2-Amino-3-oxobutanoic acid + NADPH + H+ (R10851, EC 1.1.1.381). Catalysed by 3-hydroxy acid dehydrogenase / malonic semialdehyde reductase: BTH_I1378.
* (S)-2-Aminobutanoate <=> 2-Oxobutanoate. (S)-2-Aminobutanoate + 2-Oxoglutarate <=> 2-Oxobutanoate + L-Glutamate (R10991, EC 2.6.1.42). Catalysed by branched-chain amino acid aminotransferase: ilvE-1, ilvE-2.
* (S)-2-Aminobutanoate <=> gamma-L-Glutamyl-L-2-aminobutyrate. ATP + L-Glutamate + (S)-2-Aminobutanoate <=> ADP + Orthophosphate + gamma-L-Glutamyl-L-2-aminobutyrate (R10993, EC 6.3.2.2). Catalysed by glutamate---cysteine ligase: gshA-1, gshA-2.
* gamma-L-Glutamyl-L-2-aminobutyrate <=> Ophthalmate. ATP + gamma-L-Glutamyl-L-2-aminobutyrate + Glycine <=> ADP + Orthophosphate + Ophthalmate (R10994, EC 6.3.2.3). Catalysed by glutathione synthase: gshB.
* H. pylori KDO2-lipid IVA <=> Stearoyl-KDO2-lipid IVA. Octadecanoyl-[acyl-carrier protein] + H. pylori KDO2-lipid IVA <=> Stearoyl-KDO2-lipid IVA + Acyl-carrier protein (R12193, EC 2.3.1.-). Catalysed by Kdo2-lipid IVA lauroyltransferase/acyltransferase: BTH_I0173.
* Acyl-[acyl-carrier protein] <=> Acyl phosphate. Acyl-[acyl-carrier protein] + Orthophosphate <=> Acyl phosphate + Acyl-carrier protein (R12240, EC 2.3.1.274). Catalysed by phosphate acyltransferase: plsX (BTH_I1716).
* Daidzin <=> Daidzein. Daidzin + H2O <=> Daidzein + beta-D-Glucose (R13051, EC 3.2.1.21). Catalysed by beta-glucosidase: bglB.
* beta-L-Fucopyranose <=> L-Fucono-1,5-lactone. beta-L-Fucopyranose + NADP+ <=> L-Fucono-1,5-lactone + NADPH + H+ (R13105, EC 1.1.1.435). Catalysed by L-fucose dehydrogenase: BTH_II1602.
* Acyl-[acyl-carrier protein] + Malonyl-[acyl-carrier protein] <=> 3-Oxoacyl-[acyl-carrier protein] + CO2 + Acyl-carrier protein (R02768, EC 2.3.1.179). Catalysed by 3-oxoacyl-[acyl-carrier-protein] synthase II: BTH_I1721.

Other genes on the map:
* BTH_II1618: probable cytochrome c oxidase subunit transmembrane protein [K00404; EC 7.1.1.9]
* BTH_II1619: FixOc [K00405]
* petA (BTH_I2977): ubiquinol-cytochrome c reductase, iron-sulfur subunit [K00411; EC 7.1.1.8]
* BTH_I2976: ubiquinol-cytochrome c reductase, cytochrome b [K00412]
* BTH_I2975: ubiquinol-cytochrome c reductase, cytochrome c1 [K00413]
* BTH_I0452: cyd operon protein YbgT [K00424; EC 7.1.1.7]
* BTH_I2310: cyd operon protein YbgT, putative [K00424; EC 7.1.1.7]
* BTH_I0775: fatty acid desaturase family protein [K00507; EC 1.14.19.1]
* BTH_II0278: JamB [K00507; EC 1.14.19.1]
* BTH_II0281: JamB [K00507; EC 1.14.19.1]
* BTH_II1311: Mg2+-importing ATPase, putative [K01535; EC 7.1.2.1]
* atpB-1 (BTH_I3314): ATP synthase F0, A subunit [K02108]
* atpB-2 (BTH_II0423): ATP synthase F0, A subunit [K02108]
* atpF (BTH_I3312): ATP synthase F0, B subunit [K02109]
* BTH_II0425: ATP synthase F0, B subunit [K02109]
* BTH_I3313: ATP synthase F0, C subunit [K02110]
* BTH_II0424: ATP synthase F0, C subunit [K02110]
* atpA-1 (BTH_I3310): ATP synthase F1, alpha subunit [K02111; EC 7.1.2.2, 7.2.2.1]
* atpA-2 (BTH_II0426): ATP synthase F1, alpha subunit [K02111; EC 7.1.2.2, 7.2.2.1]
* atpD-1 (BTH_I3308): ATP synthase F1, beta subunit [K02112; EC 7.1.2.2, 7.2.2.1]
* atpD-2 (BTH_II0419): ATP synthase F1, beta subunit [K02112; EC 7.1.2.2, 7.2.2.1]
* atpH (BTH_I3311): ATP synthase F1, delta subunit [K02113]
* atpC (BTH_I3307): ATP synthase F1, epsilon subunit [K02114]
* BTH_II0420: ATP synthase F1, epsilon subunit [K02114]
* atpG-1 (BTH_I3309): ATP synthase F1, gamma subunit [K02115]
* atpG-2 (BTH_II0427): ATP synthase F1, gamma subunit [K02115]
* BTH_I0428: cytochrome c oxidase assembly protein ctaG, putative [K02258]
* BTH_I0427: cytochrome c oxidase, subunit I [K02274; EC 7.1.1.9]
* BTH_I2874: cytochrome C oxidase subunit 1 [K02274; EC 7.1.1.9]
* BTH_I0426: cytochrome c oxidase, subunit II [K02275; EC 7.1.1.9]
* BTH_I2175: cytochrome c oxidase family protein [K02275; EC 7.1.1.9]
* BTH_I2875: conserved hypothetical protein [K02275; EC 7.1.1.9]
* BTH_I0430: Cytochrome c oxidase subunit III [K02276; EC 7.1.1.9]
* BTH_I1786: Cytochrome c oxidase subunit III [K02299]
* BTH_II0481: Cytochrome c oxidase subunit III [K02299]
* BTH_I1785: ubiquinol oxidase, subunit IV [K02300]
* BTH_II0482: ubiquinol oxidase, subunit IV [K02300]
* rfaC-1 (BTH_I1490): lipopolysaccharide heptosyltransferase I [K02841; EC 2.4.99.23]
* rfaC-2 (BTH_I1574): lipopolysaccharide heptosyltransferase I [K02841; EC 2.4.99.23]
* rfaF (BTH_I0658): lipopolysaccharide heptosyltransferase II [K02843; EC 2.4.99.24]
* BTH_II1978: lipopolysaccharide heptosyltransferase II rfaC2 [K02843; EC 2.4.99.24]
* BTH_I0990: lipopolysaccharide core biosynthesis heptosyltransferase [K02849; EC 2.4.99.25]
* BTH_I1112: penicillin-binding protein [K03587; EC 3.4.16.4]
* BTH_II1197: penicillin-binding protein [K03587; EC 3.4.16.4]
* mtgA (BTH_I1172): monofunctional biosynthetic peptidoglycan transglycosylase [K03814; EC 2.4.99.28]
* BTH_II0606: NADH dehydrogenase [K03885; EC 1.6.5.9]
* BTH_I2082: penicillin-binding protein, 1A family [K05366; EC 2.4.99.28, 3.4.16.4]
* BTH_I3029: penicillin-binding protein, 1A family [K05366; EC 2.4.99.28, 3.4.16.4]
* BTH_II2145: penicillin-binding protein, 1A family [K05366; EC 2.4.99.28, 3.4.16.4]
* BTH_II2324: penicillin-binding protein, 1A family [K05366; EC 2.4.99.28, 3.4.16.4]
* pbpC (BTH_II1584): penicillin-binding protein 1C [K05367; EC 2.4.99.28]
* BTH_I0143: penicillin-binding protein 2 [K05515; EC 3.4.16.4]
* BTH_I0380: D-alanyl-D-alanine carboxypeptidase family protein [K07258; EC 3.4.16.4]
* BTH_I0672: D-alanyl-D-alanine carboxypeptidase/D-alanyl-D-alanine-endopeptidase [K07259; EC 3.4.16.4, 3.4.21.-]
* BTH_I0826: Cytochrome c subfamily, putative [K08738]
* BTH_I3145: cytochrome c family protein [K08738]
* BTH_II0457: cytochrome c family protein [K08738]
* BTH_I2416: l-ornithine 5-monooxygenase [K10531; EC 1.14.13.195, 1.14.13.196]
* BTH_II1931: metallo-beta-lactamase superfamily domain protein [K20257; EC 3.1.2.32]
* BTH_I1806: conserved hypothetical protein [K24843]
* BTH_I0299: N-acylglucosamine 2-epimerase (GlcNAc 2-epimerase) family [K29027; EC 5.3.1.7]
* BTH_II1601: conserved hypothetical protein [K29028; EC 5.1.3.29]

The pathway described above: Metabolic pathways - Burkholderia thailandensis E264
KEGG pathway bte01100

Modules complete in this genome:
* Valine/isoleucine biosynthesis, pyruvate => valine / 2-oxobutanoate => isoleucine (M00019)
* Serine biosynthesis, glycerate-3P => serine (M00020)
* Shikimate pathway, phosphoenolpyruvate + erythrose-4P => chorismate (M00022)
* Tryptophan biosynthesis, chorismate => tryptophan (M00023)
* Phenylalanine biosynthesis, chorismate => phenylpyruvate => phenylalanine (M00024)
* Tetrahydrofolate biosynthesis, GTP => THF (M00126)
* Ornithine biosynthesis, glutamate => ornithine (M00028)
* De novo purine biosynthesis, PRPP + glutamine => IMP (M00048)
* Adenine ribonucleotide biosynthesis, IMP => ADP,ATP (M00049)
* Guanine ribonucleotide biosynthesis, IMP => GDP,GTP (M00050)
* Pyrimidine ribonucleotide biosynthesis, UMP => UDP/UTP,CDP/CTP (M00052)
* Deoxyribonucleotide biosynthesis, ADP/GDP/CDP/UDP => dATP/dGTP/dCTP/dUTP (M00053)
* Leucine degradation, leucine => acetoacetate + acetyl-CoA (M00036)
* beta-Oxidation, acyl-CoA synthesis (M00086)
* CMP-KDO biosynthesis, ribulose-5P => CMP-KDO (M00063)
* ADP-LDmanHep biosynthesis, sedoheptulose-7P => ADP-LDmanHep (M00064)
* Cytochrome bd ubiquinol oxidase (M00153)
* Tyrosine degradation, tyrosine => homogentisate (M00044)
* Histidine degradation, histidine => N-formiminoglutamate => glutamate (M00045)
* NADH:quinone oxidoreductase, prokaryotes (M00144)
* Succinate dehydrogenase, prokaryotes (M00149)
* Citrate cycle, first carbon oxidation, oxaloacetate => 2-oxoglutarate (M00010)
* Citrate cycle, second carbon oxidation, 2-oxoglutarate => oxaloacetate (M00011)
* Glyoxylate cycle (M00012)
* Glycolysis, core module involving three-carbon compounds (M00002)
* Gluconeogenesis, oxaloacetate => fructose-6P (M00003)
* Pentose phosphate pathway (Pentose phosphate cycle) (M00004)
* PRPP biosynthesis, ribose-5P => PRPP (M00005)
* Pentose phosphate pathway, oxidative phase, glucose-6P => ribulose-5P (M00006)
* Glycolysis (Embden-Meyerhof pathway), glucose => pyruvate (M00001)
* NAD biosynthesis, aspartate => quinolinate => NAD (M00115)
* Ubiquinone biosynthesis, prokaryotes, chorismate (+ polyprenyl-PP) => ubiquinol (M00117)
* Glutathione biosynthesis, glutamate => glutathione (M00118)
* Pantothenate biosynthesis, valine/L-aspartate => pantothenate (M00119)
* Pentose phosphate pathway, non-oxidative phase, fructose-6P => ribose-5P (M00007)
* Entner-Doudoroff pathway, glucose-6P => glyceraldehyde-3P + pyruvate (M00008)
* Citrate cycle (TCA cycle, Krebs cycle) (M00009)
* Proline biosynthesis, glutamate => proline (M00015)
* Lysine biosynthesis, succinyl-DAP pathway, aspartate => lysine (M00016)
* Threonine biosynthesis, aspartate => homoserine => threonine (M00018)
* Coenzyme A biosynthesis, pantothenate => CoA (M00120)
* Heme biosynthesis, plants and bacteria, glutamate => heme (M00121)
* Cobalamin biosynthesis, cobyrinate a,c-diamide => cobalamin (M00122)
* Biotin biosynthesis, pimeloyl-ACP/CoA => biotin (M00123)
* Acylglycerol degradation (M00098)
* Assimilatory sulfate reduction, sulfate => H2S (M00176)
* Homoprotocatechuate degradation, homoprotocatechuate => 2-oxohept-3-enedioate (M00533)
* Cytochrome bc1 complex respiratory unit (M00151)
* Cytochrome c oxidase, prokaryotes (M00155)
* UDP-Glc biosynthesis, Glc => UDP-Glc (M00549)
* Galactonate degradation, De Ley-Doudoroff pathway, galactonate => glycerate-3P (M00552)
* Betaine biosynthesis, choline => betaine (M00555)
* Glycine cleavage system (M00621)
* Cytochrome o ubiquinol oxidase (M00417)
* Assimilatory nitrate reduction, nitrate => ammonia (M00531)
* Dissimilatory nitrate reduction, nitrate => ammonia (M00530)
* Benzoate degradation, benzoate => catechol / methylbenzoate => methylcatechol (M00551)
* Anthranilate degradation, anthranilate => catechol (M00637)
* Catechol ortho-cleavage, catechol => 3-oxoadipate (M00568)
* Isoleucine biosynthesis, threonine => 2-oxobutanoate => isoleucine (M00570)
* F-type ATPase, prokaryotes and chloroplasts (M00157)
* Phosphate acetyltransferase-acetate kinase pathway, acetyl-CoA => acetate (M00579)
* Leucine biosynthesis, 2-oxoisovalerate => 2-oxoisocaproate (M00432)
* Fatty acid biosynthesis, initiation (M00082)
* Fatty acid biosynthesis, elongation (M00083)
* CAM (Crassulacean acid metabolism), dark (M00168)
* Pyruvate oxidation, pyruvate => acetyl-CoA (M00307)
* beta-Oxidation (M00087)
* Phosphatidylcholine (PC) biosynthesis, PE => PC (M00091)
* Phosphatidylethanolamine (PE) biosynthesis, PA => PS => PE (M00093)
* Arginine biosynthesis, ornithine => arginine (M00844)
* dTDP-L-Rha biosynthesis, Glc-1P => dTDP-L-Rha (M00793)
* Glycogen biosynthesis, glucose-1P => glycogen/starch (M00854)
* Arginine succinyltransferase pathway, arginine => glutamate (M00879)
* Lipoic acid biosynthesis, plants and bacteria, octanoyl-ACP => dihydrolipoyl-E2/H (M00881)
* Molybdenum cofactor biosynthesis, GTP => molybdenum cofactor (M00880)
* Pyrimidine deoxyribonucleotide biosynthesis, UDP => dTTP (M00938)
* Betaine degradation, bacteria, betaine => pyruvate (M00975)
* Hydroxyproline degradation, trans-4-hydroxy-L-proline => 2-oxoglutarate (M00948)
* Proline degradation, proline => glutamate (M00970)
* Guanine ribonucleotide degradation, GMP => Urate (M00959)
* UDP-GlcNAc biosynthesis, prokaryotes, Fru-6P => UDP-GlcNAc (M00909)
* Adenine ribonucleotide degradation, AMP => Urate (M00958)
* Thiamine salvage pathway, HMP/HET => TMP (M00899)
* Ubiquinone biosynthesis, O2-independent, prokaryotes, chorismate (+ polyprenyl-PP) => ubiquinol (M00989)
* UDP-MurNAc biosynthesis, Fru-6P => UDP-MurNAc (M00995)
* PreQ1 biosynthesis, GTP => 7-Aminomethyl-7-deazaguanine (M00988)
* UDP-MurNAc biosynthesis, anhMurNAc => UDP-MurNAc (M00996)
* Methylcitrate cycle (M00982)
* GDP-Man biosynthesis, Fru-6P => GDP-Man (M01000)
* GDP-6-deoxy-Tal biosynthesis, GDP-Man => GDP-6-deoxy-Tal (M01019)

Related pathways:
* Glycolysis / Gluconeogenesis; Citrate cycle (TCA cycle); Pentose phosphate pathway; Pentose and glucuronate interconversions; Fructose and mannose metabolism; Galactose metabolism; Ascorbate and aldarate metabolism; Fatty acid biosynthesis; Fatty acid degradation; Steroid biosynthesis; Ubiquinone and other terpenoid-quinone biosynthesis; Oxidative phosphorylation; Arginine biosynthesis; Purine metabolism; Pyrimidine metabolism; Alanine, aspartate and glutamate metabolism; Glycine, serine and threonine metabolism; Monobactam biosynthesis; Cysteine and methionine metabolism; Valine, leucine and isoleucine degradation; Valine, leucine and isoleucine biosynthesis; Lysine biosynthesis; Lysine degradation; Penicillin and cephalosporin biosynthesis; Arginine and proline metabolism; Carbapenem biosynthesis; Histidine metabolism; Tyrosine metabolism; Phenylalanine metabolism; Chlorocyclohexane and chlorobenzene degradation; Benzoate degradation; Fluorobenzoate degradation; Tryptophan metabolism; Phenylalanine, tyrosine and tryptophan biosynthesis; Novobiocin biosynthesis; Phenazine biosynthesis; beta-Alanine metabolism; Taurine and hypotaurine metabolism; Phosphonate and phosphinate metabolism; Selenocompound metabolism; Cyanoamino acid metabolism; D-Amino acid metabolism; Glutathione metabolism; Starch and sucrose metabolism; Other glycan degradation; Amino sugar and nucleotide sugar metabolism; Streptomycin biosynthesis; Polyketide sugar unit biosynthesis; Acarbose and validamycin biosynthesis; Lipopolysaccharide biosynthesis; O-Antigen nucleotide sugar biosynthesis; Exopolysaccharide biosynthesis; Peptidoglycan biosynthesis; Teichoic acid biosynthesis; Glycerolipid metabolism; Inositol phosphate metabolism; Glycerophospholipid metabolism; alpha-Linolenic acid metabolism; Sphingolipid metabolism; Pyruvate metabolism; Dioxin degradation; Xylene degradation; Toluene degradation; Chloroalkane and chloroalkene degradation; Naphthalene degradation; Aminobenzoate degradation; Glyoxylate and dicarboxylate metabolism; Nitrotoluene degradation; Propanoate metabolism; Styrene degradation; Butanoate metabolism; C5-Branched dibasic acid metabolism; One carbon pool by folate; Methane metabolism; Carbon fixation in photosynthetic organisms; Thiamine metabolism; Riboflavin metabolism; Vitamin B6 metabolism; Nicotinate and nicotinamide metabolism; Pantothenate and CoA biosynthesis; Biotin metabolism; Lipoic acid metabolism; Folate biosynthesis; Atrazine degradation; Porphyrin metabolism; Terpenoid backbone biosynthesis; Limonene degradation; Carotenoid biosynthesis; Pinene, camphor and geraniol degradation; Sesquiterpenoid and triterpenoid biosynthesis; Nitrogen metabolism; Sulfur metabolism; Caprolactam degradation; Degradation of flavonoids; Biosynthesis of various other secondary metabolites; Biosynthesis of various antibiotics; Biosynthesis of various plant secondary metabolites; Biosynthesis of unsaturated fatty acids; Biosynthesis of siderophore group nonribosomal peptides
